One subsystem of FNED7-bin-3_model_KBase_model (celawson87/reverseEcology), a genome-scale metabolic model of an organism or community that the file does not name: 7 reactions and 6 genes.
The model file names no subsystems; reactions are grouped by the subsystem or pathway that their identifiers have in BiGG, VMH, KEGG or MetaCyc, so a group may be only a fragment of its pathway.

1. Hydorogen-peroxide:hydrogen-peroxide oxidoreductase, EC 1.11.1.21, 1.11.1.6
   4 O2 + 2 3-Hydroxyanthranilate <=> 2 H2O2 + 2 H+ + 2 O2- + Cinnavalininate  (cytosol_0)
   Genes: FNED7-bin-3.genome.CDS.2856 or FNED7-bin-3.genome.CDS.3937

2. L-Tryptophan decarboxy-lyase, EC 4.1.1.105, 4.1.1.28
   L-Tryptophan + H+ => CO2 + Tryptamine  (cytosol_0)
   Genes: FNED7-bin-3.genome.CDS.4608

3. rxn03366, EC 1.2.1.-
   H2O + NADP + 5-(2'-Formylethyl)-4,6-dihydroxypicolinate <=> NADPH + 2 H+ + 5-(2'-Carboxyethyl)-4,6-dihydroxypicolinate  (cytosol_0)
   Genes: FNED7-bin-3.genome.CDS.3516

4. rxn03365, EC 1.2.1.-
   H2O + NAD + 5-(2'-Formylethyl)-4,6-dihydroxypicolinate <=> NADH + 2 H+ + 5-(2'-Carboxyethyl)-4,6-dihydroxypicolinate  (cytosol_0)
   Genes: FNED7-bin-3.genome.CDS.3516

5. N-Formyl-L-kynurenine amidohydrolase, EC 3.5.1.9
   H2O + N-Formylkynurenine <=> Formate + H+ + L-Kynurenine  (cytosol_0)
   Genes: FNED7-bin-3.genome.CDS.5077

6. 3 indol 3 ylpyruvate carboxy lyase 2 indol 3 ylacetaldehyde forming, EC 4.1.1.43, 4.1.1.74
   H+ + Indolepyruvate => CO2 + Indoleacetaldehyde  (cytosol_0)
   Genes: FNED7-bin-3.genome.CDS.4608

7. Indole-3-acetamide amidohydrolase, EC 3.5.1.4
   H2O + Indole-3-acetamide => NH3 + Indoleacetate  (cytosol_0)
   Genes: FNED7-bin-3.genome.CDS.5206

Subsystem: Tryptophan metabolism